Model Exported from COBRA Toolbox (ashi198/GSMM_internship): Glutathione metabolism
Organism: an organism or community that the file does not name
16 reactions and 20 genes.

- 2 H2O + ATP + 5-Oxoproline <=> ADP + Orthophosphate + L-Glutamate in the unknownCompartment1. 5-oxo-L-proline amidohydrolase (ATP-hydrolysing), encoded by WP_102298670.1 or WP_102298672.1. Included by getKEGGModelForOrganism (using HMMs)
- H2O + Glutathione <=> L-Glutamate + Cys-Gly in the unknownCompartment1. glutathione gamma-glutamylaminopeptidase, encoded by WP_102300293.1 or WP_102295032.1. Included by getKEGGModelForOrganism (using HMMs)
- ATP + L-Glutamate + L-Cysteine <=> ADP + Orthophosphate + gamma-L-Glutamyl-L-cysteine in the unknownCompartment1. L-glutamate:L-cysteine gamma-ligase (ADP-forming), encoded by WP_029223242.1. Included by getKEGGModelForOrganism (using HMMs)
- ATP + Glycine + gamma-L-Glutamyl-L-cysteine <=> ADP + Orthophosphate + Glutathione in the unknownCompartment1. gamma-L-glutamyl-L-cysteine:glycine ligase (ADP-forming), encoded by WP_017077777.1 or WP_102300121.1. Included by getKEGGModelForOrganism (using HMMs)
- NADP+ + 2 Glutathione <=> NADPH + H+ + Glutathione disulfide in the unknownCompartment1. glutathione:NADP+ oxidoreductase, encoded by WP_102294582.1. Included by getKEGGModelForOrganism (using HMMs)
- Hydrogen peroxide + 2 Glutathione <=> 2 H2O + Glutathione disulfide in the unknownCompartment1. glutathione:hydrogen-peroxide oxidoreductase, encoded by WP_017110036.1. Included by getKEGGModelForOrganism (using HMMs)
- 2 Glutathione + ROOH <=> H2O + Glutathione disulfide + ROH in the unknownCompartment1. glutathione:hydroperoxide oxidoreductase, encoded by WP_017073712.1. Included by getKEGGModelForOrganism (using HMMs)
- Glutathione + L-Amino acid <=> Cys-Gly + (5-L-Glutamyl)-L-amino acid in the unknownCompartment1. glutathione:L-amino-acid 5-glutamyltransferase, encoded by WP_102300293.1 or WP_102295032.1. Included by getKEGGModelForOrganism (using HMMs)
- H2O + Cys-Gly <=> Glycine + L-Cysteine in the unknownCompartment1. L-cysteinylglycine dipeptidase, encoded by WP_102299104.1 or WP_102297409.1 or WP_102299720.1. Included by getKEGGModelForOrganism (using HMMs)
- H2O + R-S-Cysteinylglycine <=> Glycine + S-Substituted L-cysteine in the unknownCompartment1. rxn12003, encoded by WP_102299104.1 or WP_102297409.1 or WP_102299720.1. Included by getKEGGModelForOrganism (using HMMs)
- NADP+ + 2 gamma-L-Glutamyl-L-cysteine <=> NADPH + H+ + Bis-gamma-glutamylcystine in the unknownCompartment1. gamma-glutamylcysteine:NADP+ oxidoreductase, encoded by WP_102296359.1. Included by getKEGGModelForOrganism (using HMMs)
- H2O + R-S-Glutathione <=> L-Glutamate + R-S-Cysteinylglycine in the unknownCompartment1. (5-glutamyl)-peptide:amino-acid 5-glutamyltransferase, encoded by WP_102300293.1 or WP_102295032.1. Included by getKEGGModelForOrganism (using HMMs)
- NADP+ + Isocitrate <=> NADPH + CO2 + 2-Oxoglutarate + H+ in the unknownCompartment1. Isocitrate:NADP+ oxidoreductase (decarboxylating), encoded by WP_102295213.1. Included by getKEGGModelForOrganism (using HMMs)
- NADP+ + 6-Phospho-D-gluconate <=> NADPH + CO2 + H+ + D-Ribulose 5-phosphate in the unknownCompartment1. 6-phospho-D-gluconate:NADP+ 2-oxidoreductase (decarboxylating), encoded by WP_004733587.1 or WP_102298991.1. Included by getKEGGModelForOrganism (using HMMs)
- NADP+ + 6-Phospho-D-gluconate <=> NADPH + H+ + 6-Phospho-2-dehydro-D-gluconate in the unknownCompartment1. 6-phospho-D-gluconate:NADP+ 2-oxidoreductase, encoded by WP_102298507.1 or WP_017108127.1. Included by getKEGGModelForOrganism (using HMMs)
- NADP+ + beta-D-Glucose 6-phosphate <=> NADPH + H+ + D-Glucono-1,5-lactone 6-phosphate in the unknownCompartment1. beta-D-glucose-6-phosphate:NADP+ 1-oxoreductase, encoded by WP_029223517.1. Included by getKEGGModelForOrganism (using HMMs)